AGORA2 Streptococcus mutans SF12: Cell wall biosynthesis
Organism: Streptococcus mutans SF12
61 reactions and 35 genes.

reaction | equation | compartment | EC | gene rule | PMID
R07384 | CMP + 2 H+ + Plasmenylethanolamine <-> 1-Alkenyl-2-acylglycerol + CDP-ethanolamine(1-) | cytosol | - | WP_002267791.1 or SMU105_RS07250 | -
CDP-glycerol polyglycerophosphate glycerophosphotransferase | N-Acetyl-beta-D-mannosaminyl-1,4-N-acetyl-D- glucosaminyldiphosphoundecaprenol + 45 CDPglycerol <-> 45 CMP + 45 H+ + Prenol-45n teichoic acid | cytosol | - | - | -
D-alanine-polyphosphoribitol ligase | 45 D-alanine + 45 ATP + Prenol-45n teichoic acid -> 45 AMP + 45 H2O + 45 Diphosphate + Prenol-45n teichoic acid-alanine substituted | cytosol | - | SMU105_RS03915 and (SMU105_RS03925 or dltC [WP_002262584.1]) and SMU105_RS03930 and SMU105_RS03920 | -
Teichoic acid D-alanine substituted export | Peptidoglycan polymer (n-1 subunits) + Prenol-45n teichoic acid-alanine substituted <-> glycerol teichoic acid (n=45), linked, D-ala substituted + Undecaprenyl phosphate | cytosol | - | - | -
UDP-N-acetylglucosamine:undecaprenylphosphate N-acetylglucosamine -1-phosphate transferase | UDP-N-acetyl-alpha-D-glucosamine(2-) + Undecaprenyl phosphate -> UMP + Undecaprenyl diphospho N-acetyl-glucosamine | cytosol | 2.7.8.33 | SMU105_RS06845 | -
Minor teichoic acid synthesis (n=30) | H2O + 30 UDP-N-acetyl-D-galactosamine(2-) + 30 UDPglucose <-> minor teichoic acid (acetylgalactosamine glucose phosphate, n=30) + 30 UDP + 30 UMP | cytosol | - | - | -
phospho-N-acetylmuramoyl-pentapeptide-transferase (gamma-glutamate) | UDP-N-acetylmuramoyl-L-alanyl-gamma-D-glutamyl-L-lysyl-D-alanyl-D-alanine + Undecaprenyl phosphate -> Undecaprenyl-diphospho-N-acetylmuramoyl-L-alanyl-gamma-D-glutamyl-L-lysyl-D-alanyl-D-alanine + UMP | cytosol | 2.7.8.13 | SMU105_RS07250 or WP_002267791.1 | -
UDP-N-acetylglucosamine-N-acetylmuramyl-(pentapeptide)pyrophosphoryl-undecaprenol N-acetylglucosamine transferase | Undecaprenyl-diphospho-N-acetylmuramoyl-L-alanyl-gamma-D-glutamyl-L-lysyl-D-alanyl-D-alanine + UDP-N-acetyl-alpha-D-glucosamine(2-) -> H+ + Undecaprenyl-diphospho-N-acetylmuramoyl-(N-acetylglucosamine)-L-alanyl-gamma-D-glutamyl-L-lysyl-D-alanyl-D-alanine + UDP | cytosol | 2.4.1.227 | I6L88_RS06330 [WP_002262066.1] or SMU105_RS02915 | -
glutamine synthetase (uaaGgla) | ATP + Ammonium + Undecaprenyl-diphospho-N-acetylmuramoyl-(N-acetylglucosamine)-L-alanyl-gamma-D-glutamyl-L-lysyl-D-alanyl-D-alanine -> ADP + H+ + phosphate + Undecaprenyl-diphospho-N-acetylmuramoyl-(N-acetylglucosamine)-L-alanyl-D-isoglutaminyl-L-lysyl-D-alanyl-D-alanine | cytosol | 6.3.1.2 | SMU105_RS04435 | -
phospho-N-acetylmuramoyl-pentapeptide-transferase (meso-2,6-diaminopimelate) | Undecaprenyl phosphate + UDP-N-acetylmuramoyl-L-alanyl-D-glutamyl-meso-2,6-diaminopimeloyl-D-alanyl-D-alanine -> Undecaprenyl-diphospho-N-acetylmuramoyl-L-alanyl-D-glutamyl-meso-2,6-diaminopimeloyl-D-alanyl-D-alanine + UMP | cytosol | 2.7.8.13 | WP_002267791.1 or SMU105_RS07250 | -
UDP-N-acetylglucosamine-N-acetylmuramyl-(pentapeptide)pyrophosphoryl-undecaprenol N-acetylglucosamine transferase | UDP-N-acetyl-alpha-D-glucosamine(2-) + Undecaprenyl-diphospho-N-acetylmuramoyl-L-alanyl-D-glutamyl-meso-2,6-diaminopimeloyl-D-alanyl-D-alanine -> H+ + Undecaprenyl-diphospho-N-acetylmuramoyl-(N-acetylglucosamine)-L-ala-D-glu-meso-2,6-diaminopimeloyl-D-ala-D-ala + UDP | cytosol | 2.4.1.227 | I6L88_RS06330 [WP_002262066.1] or SMU105_RS02915 | -
glutamine synthetase (uaagmda) | ATP + Ammonium + Undecaprenyl-diphospho-N-acetylmuramoyl-(N-acetylglucosamine)-L-ala-D-glu-meso-2,6-diaminopimeloyl-D-ala-D-ala -> ADP + H+ + phosphate + Undecaprenyl-diphospho-N-acetylmuramoyl-(N-acetylglucosamine)-L-alanyl-D-glutaminyl-meso-2,6-diaminopimeloyl-D-alanyl-D-alanine | cytosol | 6.3.1.2 | SMU105_RS04435 | -
Peptidoglycan subunit synthesis | Peptidoglycan polymer (n-1 subunits) + H+ + Undecaprenyl-diphospho-N-acetylmuramoyl-(N-acetylglucosamine)-L-ala-D-glu-meso-2,6-diaminopimeloyl-D-ala-D-ala -> Peptidoglycan polymer (n subunits) + CO2 + Undecaprenyl diphosphate | cytosol | - | SMU105_RS01055 or SMU105_RS05605 or SMU105_RS00210 | -
undecaprenyl-diphosphatase | H2O + Undecaprenyl diphosphate -> H+ + phosphate + Undecaprenyl phosphate | cytosol | 3.6.1.27 | SMU105_RS06855 or WP_002262750.1 | -
Teichoic acid glucose substituted export | Peptidoglycan polymer (n-1 subunits) + Prenol-45n teichoic acid-glucose substituted <-> glycerol teichoic acid (n=45), linked, glucose substituted + Undecaprenyl phosphate | cytosol | - | - | -
Teichoic acid unsubstituted export | Peptidoglycan polymer (n-1 subunits) + Prenol-45n teichoic acid <-> glycerol teichoic acid (n=45), linked, unsubstituted + Undecaprenyl phosphate | cytosol | - | - | -
Polyglycerol-phosphate alpha-glucosyltransferase | Prenol-45n teichoic acid + 45 UDPglucose <-> 45 H+ + Prenol-45n teichoic acid-glucose substituted + 45 UDP | cytosol | - | - | -
Ethanolamine ammonia-lyase | Ethanolamine -> Acetaldehyde + Ammonium | cytosol | 4.3.1.7 | WP_002267917.1 or SMU105_RS05830 | -
glucosamine-1-phosphate N-acetyltransferase | Acetyl-CoA + D-Glucosamine 1-phosphate -> N-Acetyl-D-glucosamine 1-phosphate + CoA + H+ | cytosol | 2.3.1.157 | 857102.3.1823_5_4.peg | -
glutamine synthetase (uaaAgld) | ATP + Ammonium + Undecaprenyl-diphospho-N-acetylmuramoyl-(N-acetylglucosamine)-L-alanyl-D-glutamyl-L-lysyl-D-alanyl-D-alanine -> ADP + H+ + phosphate + Undecaprenyl-diphospho-N-acetylmuramoyl-(N-acetylglucosamine)-L-alanyl-D-glutaminyl-L-lysyl-D-alanyl-D-alanine | cytosol | 6.3.1.2 | SMU105_RS04435 | -
Hexadecanoyl(palmitoyl)-glycerol-3-phosphate O-acyltransferase | Glycerol 3-phosphate + fa6coa,Iso-C16:0 CoA Isohexadecanoyl-CoA <-> 1-hexadecanoyl-sn-glycerol 3-phosphate + CoA | cytosol | - | WP_002268210.1 or (SMU105_RS02330 and SMU105_RS06005) | -
isoheptadecanoyl-UDP-glucosyltransferase (monoglucosyl) | 1,2-Diisoheptadecanoyl-sn-glycerol + UDPglucose <-> H+ + Monoglucosyl-1,2 diisoheptadecanoylglycerol + UDP | cytosol | - | - | -
isoheptadecanoyl-UDP-glucosyltransferase (diglucosyl) | Monoglucosyl-1,2 diisoheptadecanoylglycerol + UDPglucose <-> Diglucosyl-1,2 diisoheptadecanoylglycerol + H+ + UDP | cytosol | - | - | -
isoheptadecanoyl-lipoteichoic acid synthesis (n=24), linked, unsubstituted | 24 CDPglycerol + Diglucosyl-1,2 diisoheptadecanoylglycerol <-> 24 CMP + 24 H+ + Isoheptadecanoyllipoteichoic acid (n=24), linked, unsubstituted | cytosol | 2.7.8.12 | - | -
Isoheptadecanoyl-lipoteichoic acid synthesis n=24 linked glucose substituted | Isoheptadecanoyllipoteichoic acid (n=24), linked, unsubstituted + 24 UDPglucose <-> 24 H+ + Isoheptadecanoyllipoteichoic acid (n=24), linked, glucose substituted + 24 UDP | cytosol | - | - | -
Isoheptadecanoyl-lipoteichoic acid synthesis n=24 unlinked D-alanine substituted | 24 D-alanine + 24 ATP + Isoheptadecanoyllipoteichoic acid (n=24), linked, unsubstituted -> 24 AMP + 24 H2O + Isoheptadecanoyllipoteichoic acid (n=24), linked, D-alanine substituted + 24 Diphosphate | cytosol | - | SMU105_RS03930 | -
isoheptadecanoyl-lipoteichoic acid synthesis (n=24), linked, N-acetylglucosamine substituted | Isoheptadecanoyllipoteichoic acid (n=24), linked, unsubstituted + 24 UDP-N-acetyl-alpha-D-glucosamine(2-) <-> 24 H+ + Isoheptadecanoyllipoteichoic acid (n=24), linked, N-acetyl-D-glucosamine + 24 UDP | cytosol | 2.7.8.- | SMU105_RS06845 | -
phosphoglucosamine mutase | D-Glucosamine 1-phosphate <-> D-Glucosamine 6-phosphate | cytosol | 5.4.2.10 | 857102.3.308_3.peg | -
Stearoyl-glycerol-3-phosphate O-acyltransferase | Glycerol 3-phosphate + Stearoyl-CoA (n-C18:0CoA) -> 1-octadecanoyl-sn-glycerol 3-phosphate + CoA | cytosol | - | WP_002268210.1 or (SMU105_RS02330 and SMU105_RS06005) | -
Stearoyl-UDP-glucosyltransferase monoglucosyl | 1,2-Diacyl-sn-glycerol (dioctadecanoyl, n-C18:0) + UDPglucose -> H+ + Monoglucosyl-1,2 distearoylglycerol + UDP | cytosol | - | - | -
Stearoyl-UDP-glucosyltransferase diglucosyl | Monoglucosyl-1,2 distearoylglycerol + UDPglucose -> Diglucosyl-1,2 distearoylglycerol + H+ + UDP | cytosol | - | - | -
stearoyl-lipoteichoic acid synthesis (n=24), linked, unsubstituted | 24 CDPglycerol + Diglucosyl-1,2 distearoylglycerol <-> 24 CMP + 24 H+ + Stearoyllipoteichoic acid (n=24), linked, unsubstituted | cytosol | 2.7.8.12 | - | -
Stearoyl-lipoteichoic acsd synthesis n=24 linked glucose substituted | Stearoyllipoteichoic acid (n=24), linked, unsubstituted + 24 UDPglucose <-> 24 H+ + Stearoyllipoteichoic acid (n=24), linked, glucose substituted + 24 UDP | cytosol | - | - | -
Stearoyl-lipoteichoic acid synthesis n=24 unlinked D-alanine substituted | 24 D-alanine + 24 ATP + Stearoyllipoteichoic acid (n=24), linked, unsubstituted -> 24 AMP + 24 H2O + 24 Diphosphate + Stearoyllipoteichoic acid (n=24), linked, D-alanine substituted | cytosol | - | SMU105_RS03930 | -
stearoyl-lipoteichoic acid synthesis (n=24), linked, N-acetylglucosamine substituted | Stearoyllipoteichoic acid (n=24), linked, unsubstituted + 24 UDP-N-acetyl-alpha-D-glucosamine(2-) <-> 24 H+ + Stearoyllipoteichoic acid (n=24), linked, N-acetyl-D-glucosamine + 24 UDP | cytosol | 2.7.8.- | SMU105_RS06845 | -
Tetradecanoyl-CoA(myristoyl)-glycerol-3-phosphate O-acyltransferase | Glycerol 3-phosphate + Tetradecanoyl-CoA (n-C14:0CoA) <-> 1-tetradecanoyl-sn-glycerol 3-phosphate + CoA | cytosol | - | WP_002268210.1 or (SMU105_RS02330 and SMU105_RS06005) | -
DTDP-4-Dehydrorhamnose 3, 5-Epimerase | dTDP-4-dehydro-6-deoxy-alpha-D-glucose(2-) -> dTDP-4-dehydro-6-deoxy-L-mannose(2-) | cytosol | 5.1.3.13 | WP_002267185.1 or SMU105_RS07765 | -
anteisoheptadecanoyl-lipoteichoic acid synthesis (n=24), linked, unsubstituted | 24 CDPglycerol + Diglucosyl-1,2 dianteisoheptadecanoylglycerol <-> Anteisoheptadecanoyllipoteichoic acid (n=24), linked, unsubstituted + 24 CMP + 24 H+ | cytosol | 2.7.8.12 | - | -
Anteisoheptadecanoyl-lipoteichoic acid synthesis n=24 linked glucose substituted | Anteisoheptadecanoyllipoteichoic acid (n=24), linked, unsubstituted + 24 UDPglucose <-> Anteisoheptadecanoyllipoteichoic acid (n=24), linked, glucose substituted + 24 H+ + 24 UDP | cytosol | - | - | -
Anteisoheptadecanoyl-lipoteichoic acid synthesis n=24 unlinked D-alanine substituted | Anteisoheptadecanoyllipoteichoic acid (n=24), linked, unsubstituted + 24 D-alanine + 24 ATP -> Anteisoheptadecanoyllipoteichoic acid (n=24), linked, D-alanine substituted + 24 AMP + 24 H2O + 24 Diphosphate | cytosol | - | SMU105_RS03930 | -
anteisoheptadecanoyl-lipoteichoic acid synthesis (n=24), linked, N-acetylglucosamine substituted | Anteisoheptadecanoyllipoteichoic acid (n=24), linked, unsubstituted + 24 UDP-N-acetyl-alpha-D-glucosamine(2-) <-> Anteisoheptadecanoyllipoteichoic acid (n=24), linked, N-acetyl-D-glucosamine + 24 H+ + 24 UDP | cytosol | 2.7.8.- | SMU105_RS06845 | -
Myristoyl-lipoteichoic acid synthesis n=24 unlinked D-alanine substituted | 24 D-alanine + 24 ATP + Myristoyllipoteichoic acid (n=24), linked, unsubstituted -> 24 AMP + 24 H2O + Myristoyllipoteichoic acid (n=24), linked, D-alanine substituted + 24 Diphosphate | cytosol | - | SMU105_RS03930 | -
Palmitoyl-lipoteichoic acid synthesis n=24 unlinked D-alanine substituted | 24 D-alanine + 24 ATP + Palmitoyllipoteichoic acid (n=24), linked, unsubstituted -> 24 AMP + 24 H2O + Palmitoyllipoteichoic acid (n=24), linked, D-alanine substituted + 24 Diphosphate | cytosol | - | SMU105_RS03930 | -
Anteisopentadecanoyl-lipoteichoic acid synthesis n=24 unlinked D-alanine substituted | Anteisopentadecanoyllipoteichoic acid (n=24), linked, unsubstituted + 24 D-alanine + 24 ATP -> Anteisopentadecanoyllipoteichoic acid (n=24), linked, D-alanine substituted + 24 AMP + 24 H2O + 24 Diphosphate | cytosol | - | SMU105_RS03930 | -
Isotetradecanoyl-lipoteichoic acid synthesis n=24 unlinked D-alanine substituted | 24 D-alanine + 24 ATP + Isotetradecanoyllipoteichoic acid (n=24), linked, unsubstituted -> 24 AMP + 24 H2O + Isotetradecanoyllipoteichoic acid (n=24), linked, D-alanine substituted + 24 Diphosphate | cytosol | - | SMU105_RS03930 | -
Isopentadecanoyl-lipoteichoic acid synthesis n=24 unlinked D-alanine substituted | 24 D-alanine + 24 ATP + Isopentadecanoyllipoteichoic acid (n=24), linked, unsubstituted -> 24 AMP + 24 H2O + Isopentadecanoyllipoteichoic acid (n=24), linked, D-alanine substituted + 24 Diphosphate | cytosol | - | SMU105_RS03930 | -
Isohexadecanoyl-lipoteichoic acid synthesis n=24 unlinked D-alanine substituted | 24 D-alanine + 24 ATP + Isohexadecanoyllipoteichoic acid (n=24), linked, unsubstituted -> 24 AMP + 24 H2O + Isohexadecanoyllipoteichoic acid (n=24), linked, D-alanine substituted + 24 Diphosphate | cytosol | - | SMU105_RS03930 | -
myristoyl-lipoteichoic acid synthesis (n=24), linked, N-acetylglucosamine substituted | Myristoyllipoteichoic acid (n=24), linked, unsubstituted + 24 UDP-N-acetyl-alpha-D-glucosamine(2-) <-> 24 H+ + Myristoyllipoteichoic acid (n=24), linked, N-acetyl-D-glucosamine + 24 UDP | cytosol | 2.7.8.- | SMU105_RS06845 | -
palmitoyl-lipoteichoic acid synthesis (n=24), linked, N-acetylglucosamine substituted | Palmitoyllipoteichoic acid (n=24), linked, unsubstituted + 24 UDP-N-acetyl-alpha-D-glucosamine(2-) <-> 24 H+ + Palmitoyllipoteichoic acid (n=24), linked, N-acetyl-D-glucosamine + 24 UDP | cytosol | 2.7.8.- | SMU105_RS06845 | -
anteisopentadecanoyl-lipoteichoic acid synthesis (n=24), linked, N-acetylglucosamine substituted | Anteisopentadecanoyllipoteichoic acid (n=24), linked, unsubstituted + 24 UDP-N-acetyl-alpha-D-glucosamine(2-) <-> Anteisopentadecanoyllipoteichoic acid (n=24), linked, N-acetyl-D-glucosamine + 24 H+ + 24 UDP | cytosol | 2.7.8.- | SMU105_RS06845 | -
isotetradecanoyl-lipoteichoic acid synthesis (n=24), linked, N-acetylglucosamine substituted | Isotetradecanoyllipoteichoic acid (n=24), linked, unsubstituted + 24 UDP-N-acetyl-alpha-D-glucosamine(2-) <-> 24 H+ + Isotetradecanoyllipoteichoic acid (n=24), linked, N-acetyl-D-glucosamine + 24 UDP | cytosol | 2.7.8.- | SMU105_RS06845 | -
isopentadecanoyl-lipoteichoic acid synthesis (n=24), linked, N-acetylglucosamine substituted | Isopentadecanoyllipoteichoic acid (n=24), linked, unsubstituted + 24 UDP-N-acetyl-alpha-D-glucosamine(2-) <-> 24 H+ + Isopentadecanoyllipoteichoic acid (n=24), linked, N-acetyl-D-glucosamine + 24 UDP | cytosol | 2.7.8.- | SMU105_RS06845 | -
isohexadecanoyl-lipoteichoic acid synthesis (n=24), linked, N-acetylglucosamine substituted | Isohexadecanoyllipoteichoic acid (n=24), linked, unsubstituted + 24 UDP-N-acetyl-alpha-D-glucosamine(2-) <-> 24 H+ + Isohexadecanoyllipoteichoic acid (n=24), linked, N-acetyl-D-glucosamine + 24 UDP | cytosol | 2.7.8.- | SMU105_RS06845 | -
UDP-N-acetylenolpyruvoylglucosamine reductase | H+ + NADPH + UDP-N-acetyl-3-O-(1-carboxyvinyl)-D-glucosamine -> NADP+ + UDP-N-acetylmuramate | cytosol | 1.1.1.158 | murB [WP_002262836.1] or SMU105_RS05135 | -
UDP-N-acetylmuramoyl-L-alanine synthetase | L-alanine + ATP + UDP-N-acetylmuramate -> ADP + H+ + phosphate + UDP-N-acetylmuramoyl-L-alanine | cytosol | 6.3.2.8 | SMU105_RS03735 | -
UDP-N-acetylmuramoyl-L-alanyl-D-glutamate synthetase | ATP + D-Glutamate + UDP-N-acetylmuramoyl-L-alanine -> ADP + H+ + phosphate + UDP-N-acetylmuramoyl-L-alanyl-D-glutamate | cytosol | 6.3.2.9 | SMU105_RS02920 or WP_002268148.1 | -
UDP-N-acetylmuramoyl-L-alanyl-D-glutamate:L-lysine ligase | ATP + L-lysine + UDP-N-acetylmuramoyl-L-alanyl-D-glutamate <-> ADP + H+ + phosphate + UDP-N-acetylmuramoyl-L-alanyl-alpha-D-glutamyl-L-lysine | cytosol | - | WP_002268013.1 or SMU105_RS04655 | -
UDP-N-acetylmuramoyl-L-alanyl-D-glutamyl-meso-2,6-diaminopimelate synthetase | meso-2,6-Diaminoheptanedioate + ATP + UDP-N-acetylmuramoyl-L-alanyl-D-glutamate -> ADP + H+ + phosphate + UDP-N-acetylmuramoyl-L-alanyl-D-gamma-glutamyl-meso-2,6-diaminopimelate | cytosol | 6.3.2.13 | - | -
UDP-N-acetylmuramoyl-L-alanyl-D-glutamyl-meso-2,6-diaminopimeloyl-D-alanyl-D-alanine synthetase | D-Alanyl-D-alanine + ATP + UDP-N-acetylmuramoyl-L-alanyl-D-gamma-glutamyl-meso-2,6-diaminopimelate -> ADP + H+ + phosphate + UDP-N-acetylmuramoyl-L-alanyl-D-glutamyl-meso-2,6-diaminopimeloyl-D-alanyl-D-alanine | cytosol | 6.3.2.15 | - | -
Undecaprenyl diphosphate synthase | Farnesyl diphosphate + 8 Isopentenyl diphosphate -> 8 Diphosphate + Undecaprenyl diphosphate | cytosol | 2.5.1.31 | SMU105_RS03150 | -
URFGTT | 2-Octaprenyl-6-methoxy-1,4-benzoquinone + S-Adenosyl-L-methionine -> 2-Octaprenyl-3-methyl-6-methoxy-1,4-benzoquinone + S-Adenosyl-L-homocysteine + H+ | cytosol | 2.1.1.- | 857102.3.1771_13.peg or 857102.3.1773_13.peg | -

Genes: SMU105_RS06845, SMU105_RS03915, SMU105_RS03925, dltC, SMU105_RS03930, SMU105_RS03920, WP_002268013.1, SMU105_RS04655, WP_002267791.1, SMU105_RS07250, WP_002267917.1, SMU105_RS05830, 857102.3.1823_5_4.peg, SMU105_RS04435, WP_002268210.1, SMU105_RS02330, SMU105_RS06005, SMU105_RS01055, SMU105_RS05605, SMU105_RS00210, 857102.3.308_3.peg, WP_002267185.1, SMU105_RS07765, I6L88_RS06330, SMU105_RS02915, SMU105_RS02920, WP_002268148.1, SMU105_RS03735, murB, SMU105_RS05135, SMU105_RS06855, WP_002262750.1, SMU105_RS03150, 857102.3.1771_13.peg, 857102.3.1773_13.peg